Porphyrin and chlorophyll metabolism in Mycobacterium sp. EPa45
Subsystem of KBase model GCF_001021385.1, a genome-scale metabolic model of Mycobacterium sp. EPa45. It holds 35 reactions and 24 genes.
The model file names no subsystems; reactions are grouped by the subsystem or pathway that their identifiers have in BiGG, VMH, KEGG or MetaCyc, so a group may be only a fragment of its pathway.

1. Uroporphyrinogen I carboxy-lyase (rxn03384_c0), EC 4.1.1.37
   4 H+ + UroporphyrinogenI <-> 4 CO2 + CoproporphyrinogenI  (cytosol)
   Genes: AB431_RS12010

2. S-Adenosyl-L-methionine:precorrin-4 C20-methyltransferase (rxn02775_c0), EC 2.1.1.130
   S-Adenosyl-L-methionine + Precorrin 2 <-> S-Adenosyl-homocysteine + H+ + Precorrin 3A  (cytosol)
   Genes: AB431_RS14740

3. Precorrin 5 <=> Precorrin 6X (rxn03534_c0), EC 2.1.1.152
   H2O + S-Adenosyl-L-methionine + Precorrin 5 <-> S-Adenosyl-homocysteine + Acetate + 2 H+ + Precorrin 6A  (cytosol)
   Genes: AB431_RS24140

4. cobalt-precorrin-4 methyltransferase (rxn04048_c0), EC 2.1.1.133
   S-Adenosyl-L-methionine + Cobalt-precorrin 4 <-> S-Adenosyl-homocysteine + H+ + Cobalt-precorrin 5  (cytosol)
   Genes: AB431_RS14725

5. S-adenosyl-L-methionine:precorrin-4 C11 methyltransferase (rxn03514_c0), EC 2.1.1.133
   S-Adenosyl-L-methionine + Precorrin 4 <-> S-Adenosyl-homocysteine + H+ + Precorrin 5  (cytosol)
   Genes: AB431_RS14725

6. S-Adenosyl-L-methionine:precorrin-3B C17-methyltransferase (rxn03513_c0), EC 2.1.1.131
   S-Adenosyl-L-methionine + Precorrin 3B <-> S-Adenosyl-homocysteine + 2 H+ + Precorrin 4  (cytosol)
   Genes: AB431_RS14740

7. precorrin-3B C17-methyltransferase (rxn04047_c0), EC 2.1.1.131
   S-Adenosyl-L-methionine + Cobalt-precorrin 3 <-> S-Adenosyl-homocysteine + Cobalt-precorrin 4  (cytosol)
   Genes: AB431_RS14740

8. 5-aminolevulinate hydro-lyase (adding 5-aminolevulinate and cyclizing; porphobilinogen-forming) (rxn00029_c0), EC 4.2.1.24
   2 5-Aminolevulinate -> 2 H2O + H+ + Porphobilinogen  (cytosol)
   Genes: AB431_RS03915

9. porphobilinogen:(4-[2-carboxyethyl]-3-[carboxymethyl]pyrrol-2-yl)methyltransferase (hydrolysing) (rxn00060_c0), EC 2.5.1.61, 4.3.1.8
   H2O + 4 Porphobilinogen -> 4 NH3 + Hydroxymethylbilane  (cytosol)
   Genes: AB431_RS03905

10. Hydroxymethylbilane hydro-lyase(cyclizing) (rxn02264_c0), EC 4.2.1.75
   Hydroxymethylbilane <-> H2O + UroporphyrinogenIII  (cytosol)
   Genes: AB431_RS03910

11. Uroporphyrinogen-III carboxy-lyase (rxn02288_c0), EC 4.1.1.37
   4 H+ + UroporphyrinogenIII <-> 4 CO2 + CoproporphyrinogenIII  (cytosol)
   Genes: AB431_RS12010

12. Coproporphyrinogen:oxygen oxidoreductase(decarboxylating) (rxn02303_c0), EC 1.3.3.3
   O2 + 2 H+ + CoproporphyrinogenIII <-> 2 H2O + 2 CO2 + ProtoporphyrinogenIX  (cytosol)
   Genes: AB431_RS19935

13. Protoporphyrinogen-IX:oxygen oxidoreductase (rxn02304_c0), EC 1.3.3.4
   3 O2 + 2 ProtoporphyrinogenIX <-> 6 H2O + 2 Protoporphyrin  (cytosol)
   Genes: AB431_RS12015

14. protoheme ferro-lyase (protoporphyrin-forming) (rxn00224_c0), EC 4.99.1.1
   Protoporphyrin + Fe2+ <-> Heme + 2 H+  (cytosol)
   Genes: AB431_RS13625

15. protoheme IX farnesyltransferase (rxn08707_c0), EC 2.5.1.-
   H2O + Heme + Farnesyldiphosphate <-> PPi + H+ + hemeO  (cytosol)
   Genes: AB431_RS13465

16. (S)-4-Amino-5-oxopentanoate 4,5-aminomutase (rxn01629_c0), EC 5.4.3.8
   5-Aminolevulinate <-> L-Glutamate1-semialdehyde  (cytosol)
   Genes: AB431_RS04010 and AB431_RS07740

17. L-glutamate-semialdehyde: NADP+ oxidoreductase(L-glutamyl-tRNA(Glu)-forming) (rxn06591_c0), EC 1.2.1.70
   NADPH + H+ + L-Glutamyl-tRNA-Glu <-> NADP + L-Glutamate1-semialdehyde + tRNA-Glu  (cytosol)
   Genes: AB431_RS03900

18. L-Glutamate:tRNA(Glu) ligase (AMP-forming) (rxn06937_c0), EC 6.1.1.17, 6.1.1.24
   ATP + L-Glutamate + tRNA-Glu -> PPi + AMP + H+ + L-Glutamyl-tRNA-Glu  (cytosol)
   Genes: AB431_RS10435

19. precorrin-8X methylmutase (rxn04052_c0), EC 5.4.1.2, 5.4.99.60
   2 H+ + Cobalt-precorrin 8 <-> Cobyrinate  (cytosol)
   Genes: AB431_RS14745

20. cob(II)yrinic acid-a,c-diamide:FMN oxidoreductase (rxn11650_c0), EC 1.16.8.1
   FMNH2 + 2 Cob(II)yrinate diamide <-> FMN + 3 H+ + 2 Cob(I)yrinate diamide  (cytosol)
   Genes: AB431_RS08640

21. ATP:cob(I)yrinic acid-a,c-diamide Cobeta-adenosyltransferase (rxn03535_c0), EC 2.5.1.17
   ATP + H+ + Cob(I)yrinate diamide <-> Triphosphate + Adenosyl cobyrinate diamide  (cytosol)
   Genes: AB431_RS11270

22. ATP:cobinamide Cobeta-adenosyltransferase (rxn05029_c0), EC 2.5.1.17
   ATP + H+ + Cobinamide <-> Triphosphate + Adenosyl cobinamide  (cytosol)
   Genes: AB431_RS11270

23. Adenosyl cobinamide kinase (rxn03536_c0), EC 2.7.1.156
   ATP + Adenosyl cobinamide <-> ADP + H+ + Adenosyl cobinamide phosphate  (cytosol)
   Genes: AB431_RS18850

24. adenosylcobyric acid:(R)-1-aminopropan-2-yl phosphate ligase (rxn04384_c0), EC 6.3.1.10
   ATP + (R)-1-Aminopropan-2-yl phosphate + Adenosylcobyric acid <-> ADP + Phosphate + H+ + Adenosyl cobinamide phosphate  (cytosol)
   Genes: AB431_RS19080

25. Adenosyl cobinamide phosphate guanyltransferase (rxn03537_c0), EC 2.7.7.62
   GTP + Adenosyl cobinamide phosphate <-> PPi + H+ + Adenosylcobinamide-GDP  (cytosol)
   Genes: AB431_RS18850

26. Adenosylcobalamin 5'-phosphate synthase (rxn03538_c0), EC 2.7.8.26
   alpha-Ribazole + Adenosylcobinamide-GDP <-> H+ + GMP + Calomide  (cytosol)
   Genes: AB431_RS18860

27. rxn04413 (rxn04413_c0), EC 2.7.1.156
   GTP + Adenosyl cobinamide <-> GDP + H+ + Adenosyl cobinamide phosphate  (cytosol)
   Genes: AB431_RS18850

28. adenosylcobyric acid:(R)-1-aminopropan-2-ol ligase (ADP-forming) (rxn05054_c0), EC 6.3.1.10
   ATP + 1-Aminopropan-2-ol + Adenosylcobyric acid <-> ADP + Phosphate + H+ + Adenosyl cobinamide  (cytosol)
   Genes: AB431_RS19080

29. adenosylcobyric acid synthase (glutamine-hydrolysing) (rxn03540_c0), EC 6.3.5.10
   4 H2O + 4 ATP + 4 L-Glutamine + Adenosyl cobyrinate diamide <-> 4 ADP + 4 Phosphate + 4 L-Glutamate + 4 H+ + Adenosylcobyric acid  (cytosol)
   Genes: AB431_RS11035

30. Fe(II):oxygen oxidoreductase (rxn00056_c0), EC 1.16.3.1
   O2 + 4 H+ + 4 Fe2+ <-> 2 H2O + 4 fe3  (cytosol)
   Genes: AB431_RS01270

31. Nicotinate-nucleotide:dimethylbenzimidazole phospho-D-ribosyltransferase (rxn02897_c0), EC 2.4.2.21
   Nicotinate ribonucleotide + Dimethylbenzimidazole <-> H+ + Niacin + alpha-Ribazole 5'-phosphate  (cytosol)
   Genes: AB431_RS18855

32. alpha-ribazole 5-phosphate phosphatase (rxn03150_c0), EC 3.1.3.73
   H2O + alpha-Ribazole 5'-phosphate -> Phosphate + alpha-Ribazole  (cytosol)

33. Precorrin 8X 11,12-methylmutase (rxn03512_c0), EC 5.4.1.2, 5.4.99.61
   3 H+ + Precorrin 8 <-> Hydrogenobyrinate  (cytosol)
   Genes: AB431_RS14745

34. S-Adenosyl-L-methionine:uroporphyrin-III C-methyltransferase (rxn02774_c0), EC 1.3.1.76
   NAD + Precorrin 2 -> NADH + 2 H+ + Sirohydrochlorin  (cytosol)

35. S-Adenosyl-L-methionine:uroporphyrin-III C-methyltransferase (rxn02056_c0), EC 4.99.1.4
   Sirohydrochlorin + Fe2+ -> 2 H+ + Siroheme  (cytosol)

Genes: AB431_RS24140, AB431_RS12010, AB431_RS14725, AB431_RS19080, AB431_RS14740, AB431_RS03905, AB431_RS03910, AB431_RS11270, AB431_RS10435, AB431_RS03915, AB431_RS18850, AB431_RS04010, AB431_RS07740, AB431_RS11035, AB431_RS14745, AB431_RS13465, AB431_RS08640, AB431_RS19935, AB431_RS18860, AB431_RS12015, AB431_RS01270, AB431_RS18855, AB431_RS03900, AB431_RS13625